AGORA 1.03 Collinsella aerofaciens ATCC 25986: Vitamin B2 metabolism
Organism: Collinsella aerofaciens ATCC 25986
5 reactions and 5 genes.

1. GTP diphosphokinase, EC 2.7.6.5
   ATP + GTP → AMP + Guanosine 3-diphosphate 5-triphosphate + H+  (cytosol)
   Genes: 411903.6.peg.440 and 411903.6.peg.441

2. 5-Nucleotidase (dTMP), EC 3.1.3.35, 3.1.3.5, 3.1.3.89
   H2O + NMN → phosphate + N-Ribosylnicotinamide  (cytosol)
   Genes: 411903.6.peg.932

3. Riboflavin Kinase, EC 2.7.1.26
   ATP + Riboflavin → ADP + FMN + H+  (cytosol)
   Genes: 411903.6.peg.108

4. FMN Adenylyltransferase, EC 2.7.7.2
   ATP + FMN + H+ → FAD + Diphosphate  (cytosol)
   Genes: 411903.6.peg.108

5. FMN reductase, EC 1.5.1.-, 1.5.1.38, 1.5.1.39
   FMN + H+ + NADPH → Reduced FMN + NADP+  (cytosol)
   Genes: 411903.6.peg.1516

Genes: 411903.6.peg.108, 411903.6.peg.1516, 411903.6.peg.440, 411903.6.peg.441, 411903.6.peg.932